FOLATE-SYN-GS1 in an organism or community that the file does not name
Subsystem of GCA_000297775.1 (dienerlab/2026_strain_course), a genome-scale metabolic model of an organism or community that the file does not name. It holds 14 reactions and 6 genes.

1. GTP 7,8-8,9-dihydrolase (rxn00299_c0), EC 3.5.4.16
   H2O + GTP => 2 H+ + Formate + 7,8-Dihydroneopterin 3'-triphosphate  (cytosol)
   Genes: JH815514_1_316
   KEGG R00424; MetaNetX MNXR100453

2. formamidopyrimidine nucleoside triphosphate amidohydrolase (rxn03419_c0), EC 3.5.4.16
   H2O + Formamidopyrimidine nucleoside triphosphate <=> H+ + Formate + 2,5-Diaminopyrimidine nucleoside triphosphate  (cytosol)
   Genes: JH815514_1_316
   MetaNetX MNXR105382

3. 2,5-Diaminopyrimidine nucleoside triphosphate mutase (rxn03421_c0), EC 3.5.4.16
   2,5-Diaminopyrimidine nucleoside triphosphate <=> 2,5-Diamino-6-(5'-triphosphoryl-3',4'-trihydroxy-2'-oxopentyl)- amino-4-oxopyrimidine  (cytosol)
   Genes: JH815514_1_316
   KEGG R05048; MetaNetX MNXR105383

4. 2-Amino-4-hydroxy-6-(erythro-1,2,3-trihydroxypropyl) dihydropteridine triphosphate hydrolase (rxn03174_c0), EC 3.5.4.16
   2,5-Diamino-6-(5'-triphosphoryl-3',4'-trihydroxy-2'-oxopentyl)- amino-4-oxopyrimidine => H2O + 7,8-Dihydroneopterin 3'-triphosphate  (cytosol)
   Genes: JH815514_1_316
   KEGG R04639; MetaNetX MNXR105370

5. 2-Amino-4-hydroxy-6-(erythro-1,2,3-trihydroxypropyl) dihydropteridine triphosphate phosphohydrolase (alkaline optimum) (rxn03167_c0), EC 3.1.3.2, 3.1.3.1
   3 H2O + 7,8-Dihydroneopterin 3'-triphosphate => 3 Phosphate + 2 H+ + Dihydroneopterin  (cytosol)
   Genes: JH815513_1_335 or JH815514_1_181 or JH815514_1_42
   MetaNetX MNXR95665

6. GTP 8,9-hydrolase (rxn00302_c0), EC 3.5.4.16
   H2O + GTP => H+ + Formamidopyrimidine nucleoside triphosphate  (cytosol)
   Genes: JH815514_1_316
   MetaNetX MNXR105308

7. Glycerone phosphate phosphohydrolase (alkaline optimum) (rxn00743_c0), EC 3.1.3.2, 3.1.3.1
   H2O + Glycerone-phosphate => Phosphate + Glycerone  (cytosol)
   Genes: JH815513_1_335 or JH815514_1_181 or JH815514_1_42
   KEGG R01010; MetaNetX MNXR95764

8. 10-Formyltetrahydrofolate:L-glutamate ligase (ADP-forming) (rxn01210_c0), EC 6.3.2.12
   ATP + L-Glutamate + 10-Formyltetrahydrofolate => Phosphate + H+ + ADP + 10-Formyl-THF-L-glutamate  (cytosol)
   Genes: JH815513_1_114
   MetaNetX MNXR107108

9. thiamin monophosphate phosphohydrolase (rxn01539_c0), EC 3.1.3.2, 3.1.3.1
   H2O + Thiamine phosphate => Phosphate + Thiamin  (cytosol)
   Genes: JH815513_1_335 or JH815514_1_181 or JH815514_1_42
   KEGG R02135; MetaNetX MNXR104823

10. 4-Nitrophenyl phosphate phosphohydrolase (rxn02166_c0), EC 3.1.3.2, 3.1.3.1
   H2O + 4-Nitrophenyl phosphate => Phosphate + PNP  (cytosol)
   Genes: JH815513_1_335 or JH815514_1_181 or JH815514_1_42
   KEGG R03024; MetaNetX MNXR107896

11. 2-amino-4-hydroxy-6-hydroxymethyl-7,8-dihydropteridine:4-aminobenzoate 2-amino-4-hydroxydihydropteridine-6-methenyltransferase (rxn02200_c0), EC 2.5.1.15
   ABEE + 6-hydroxymethyl dihydropterin => H2O + Dihydropteroate  (cytosol)
   Genes: JH815522_1_64
   MetaNetX MNXR107926

12. 7,8-dihydropteroate:L-glutamate ligase (ADP-forming) (rxn01603_c0), EC 6.3.2.12
   ATP + L-Glutamate + Dihydropteroate => Phosphate + H+ + ADP + Dihydrofolate  (cytosol)
   Genes: JH815513_1_114
   MetaNetX MNXR97403

13. 2-amino-4-hydroxy-6-hydroxymethyl-7,8-dihydropteridine-diphosphate:4-aminobenzoate 2-amino-4-hydroxydihydropteridine-6-methenyltransferase (rxn02201_c0), EC 2.5.1.15
   ABEE + 2-Amino-4-hydroxy-6-hydroxymethyl-7-8-dihydropteridinediphosphate => PPi + H+ + Dihydropteroate  (cytosol)
   Genes: JH815522_1_64
   MetaNetX MNXR97439

14. alkaline phosphatase (rxn25123_c0), EC 3.1.3.2, 3.1.3.1
   H2O + ethylphosphate => Phosphate + Ethanol  (cytosol)
   Genes: JH815513_1_335 or JH815514_1_181 or JH815514_1_42

Genes: JH815514_1_316, JH815513_1_335, JH815514_1_181, JH815514_1_42, JH815513_1_114, JH815522_1_64